Biotin metabolism in Pseudomonas aeruginosa 2192
Subsystem of AGORA2 Pseudomonas aeruginosa 2192, a genome-scale metabolic model of Pseudomonas aeruginosa 2192, version 2.01. It holds 10 reactions and 16 genes.
Reactions are grouped by the subsystem they have in other AGORA2 strains.

reaction | equation | compartment | EC | gene rule | PMID
AOXSr: 8-amino-7-oxononanoate synthase | L-alanine + proton + Pimeloyl-CoA <-> 8-Amino-7-oxononanoate + Carbon dioxide + Coenzyme A | cytoplasm | 2.3.1.47 | WP_003084826.1 or PA2G_RS22625 | -
AMAOTr: adenosylmethionine-8-amino-7-oxononanoate transaminase | 8-Amino-7-oxononanoate + S-Adenosyl-L-methionine <-> S-Adenosyl-4-methylthio-2-oxobutanoate + 7,8-Diaminononanoate | cytoplasm | 2.6.1.62 | PA2G_RS22210 | -
DBTS: dethiobiotin synthase | ATP + Carbon dioxide + 7,8-Diaminononanoate -> ADP + Dethiobiotin + 3 proton + hydrogenphosphate | cytoplasm | 6.3.3.3 | PA2G_RS22640 | -
BTS4: Biotin synthase | S-Adenosyl-L-methionine + Dethiobiotin + Sulfur -> Biotin + 5-Deoxyadenosine + proton + L-methionine | cytoplasm | 2.8.1.6 | PA2G_RS22620 or WP_003103330.1 | -
BAAH: Biotin-amide amidohydrolase | Biotin amide + Water <-> Biotin + Ammonium | cytoplasm | - | PA2G_RS19145 or WP_003136032.1 or WP_004351800.1 or PA2G_RS24260 | -
BACCL: Biotin-[Acetyl Coenzyme A-Carboxylase] Ligase | ATP + Biotin + proton -> Biotinyl-5-AMP + Diphosphate | cytoplasm | 6.2.1.11, 6.3.4.10, 6.3.4.11, 6.3.4.15, 6.3.4.9 | PA2G_RS06440 or PA2G_RS22595 | -
BACCLi: biotin-[acetyl-CoA-carboxylase] ligase, irreversible | Biotinyl-5-AMP + Diphosphate -> ATP + Biotin + proton | cytoplasm | 6.2.1.11, 6.3.4.9, 6.3.4.10, 6.3.4.11, 6.3.4.15 | PA2G_RS06440 or PA2G_RS22595 | -
BTNPL: Holocarboxylase Synthestase (Biotin Protein Ligase) | Apocarboxylase (Lys residue) + Biotinyl-5-AMP -> AMP + Holocarboxylase (biotin covalent bound to Lys residue of apoC) + proton | cytoplasm | - | PA2G_RS22595 or PA2G_RS06440 | -
BTNCLi: biotin-carboxyl-carrier-protein:carbon-dioxide ligase (ADP-forming) | Holocarboxylase (biotin covalent bound to Lys residue of apoC) + ATP + Bicarbonate -> ADP + Carboxybiotin-carboxyl-carrier protein + proton + hydrogenphosphate | cytoplasm | - | (unknown gene and PA2G_RS26115 and PA2G_RS19040 and PA2G_RS26120) or WP_003117624.1 | -
BTND1: Biotinidase (Biotin) | Biocytin + Water -> Biotin + L-lysine | cytoplasm | 3.5.1.12 | PA2G_RS24260 or WP_004351800.1 or WP_003136032.1 or PA2G_RS19145 | -

Genes: PA2G_RS22210, WP_003084826.1, PA2G_RS22625, PA2G_RS19145, WP_003136032.1, WP_004351800.1, PA2G_RS24260, PA2G_RS06440, PA2G_RS22595, PA2G_RS26115, PA2G_RS19040, PA2G_RS26120, WP_003117624.1, PA2G_RS22620, WP_003103330.1, PA2G_RS22640